Metabolic pathways - Bacillus sp. WP8 (part 3 of 7)
KEGG pathway bacw01100
Organism: Bacillus sp. WP8 (Prokaryotes > Bacteria > Bacilli > Bacillus)
Projected from a reference pathway through KEGG orthologs, so not all of it need apply to this organism.

Bacilysin biosynthesis, prephenate => bacilysin (module M00787, complete in this genome):
(6) L-Dihydroanticapsin <=> L-Anticapsin. L-Dihydroanticapsin + NAD+ <=> L-Anticapsin + NADH + H+ (R10917, EC 1.1.1.385). Catalysed by dihydroanticapsin dehydrogenase: QR42_17170.
(7) L-Anticapsin <=> Bacilysin. L-Anticapsin + L-Alanine + ATP <=> Bacilysin + Orthophosphate + ADP (R11064, EC 6.3.2.49). Catalysed by L-alanine-L-anticapsin ligase: QR42_17175.

Guanine ribonucleotide biosynthesis, IMP => GDP,GTP (module M00050, complete in this genome):
(1) IMP <=> Xanthosine 5'-phosphate. IMP + NAD+ + H2O <=> Xanthosine 5'-phosphate + NADH + H+ (R01130, EC 1.1.1.205). Catalysed by IMP dehydrogenase: QR42_00070.
(2) Xanthosine 5'-phosphate <=> GMP. ATP + Xanthosine 5'-phosphate + Ammonia <=> AMP + Diphosphate + GMP (R01230, EC 6.3.5.2). Catalysed by GMP synthase (glutamine-hydrolysing): QR42_03130. Alternatively: ATP + Xanthosine 5'-phosphate + L-Glutamine + H2O <=> AMP + Diphosphate + GMP + L-Glutamate (R01231, EC 6.3.5.2). Catalysed by GMP synthase (glutamine-hydrolysing): QR42_03130.
(3) GMP <=> GDP. ATP + GMP <=> ADP + GDP (R00332, EC 2.7.4.8). Catalysed by guanylate kinase: QR42_07495.
(4) GDP <=> GTP. ATP + GDP <=> ADP + GTP (R00330, EC 2.7.4.6). Catalysed by nucleoside-diphosphate kinase: QR42_10160.

Pyrimidine ribonucleotide biosynthesis, UMP => UDP/UTP,CDP/CTP (module M00052, complete in this genome):
(1) UMP <=> UDP. ATP + UMP <=> ADP + UDP (R00158, EC 2.7.4.22). Catalysed by uridylate kinase: pyrH (QR42_07910).
(2) UDP <=> UTP. ATP + UDP <=> ADP + UTP (R00156, EC 2.7.4.6). Catalysed by nucleoside-diphosphate kinase: QR42_10160.
(3) UTP <=> CTP. ATP + UTP + Ammonia <=> ADP + Orthophosphate + CTP (R00571, EC 6.3.4.2). Catalysed by CTP synthase: QR42_16855. Alternatively: ATP + UTP + L-Glutamine + H2O <=> ADP + Orthophosphate + CTP + L-Glutamate (R00573, EC 6.3.4.2). Catalysed by CTP synthase: QR42_16855.
(4) CTP <=> CDP. ATP + CDP <=> ADP + CTP (R00570, EC 2.7.4.6). Catalysed by nucleoside-diphosphate kinase: QR42_10160.

NAD biosynthesis, aspartate => quinolinate => NAD (module M00115, complete in this genome):
(1) L-Aspartate <=> Iminoaspartate. L-Aspartate + Oxygen <=> Iminoaspartate + Hydrogen peroxide (R00481, EC 1.4.3.16). Catalysed by L-aspartate oxidase: QR42_12280.
(2) Iminoaspartate <=> Quinolinate. Quinolinate + 2 H2O + Orthophosphate <=> Iminoaspartate + Glycerone phosphate (R04292, EC 2.5.1.72). Catalysed by quinolinate synthase: QR42_12270.
(3) Quinolinate <=> Nicotinate D-ribonucleotide. Nicotinate D-ribonucleotide + Diphosphate + CO2 <=> Quinolinate + 5-Phospho-alpha-D-ribose 1-diphosphate (R03348, EC 2.4.2.19). Catalysed by nicotinate-nucleotide pyrophosphorylase (carboxylating): QR42_12275.
(4) Nicotinate D-ribonucleotide <=> Deamino-NAD+. ATP + Nicotinate D-ribonucleotide <=> Diphosphate + Deamino-NAD+ (R03005, EC 2.7.7.18). Catalysed by nicotinate-nucleotide adenylyltransferase: QR42_11595.
(5) Deamino-NAD+ <=> NAD+. ATP + Deamino-NAD+ + Ammonia <=> AMP + Diphosphate + NAD+ (R00189, EC 6.3.1.5). Catalysed by NAD+ synthase: QR42_01755.

Pantothenate biosynthesis, valine/L-aspartate => pantothenate (module M00119, complete in this genome):
(1) L-Valine <=> 3-Methyl-2-oxobutanoic acid. Reaction R01214 (QR42_12510, QR42_17535), as in step 5 of module M00019.
(2) 3-Methyl-2-oxobutanoic acid <=> 2-Dehydropantoate. 5,10-Methylenetetrahydrofolate + 3-Methyl-2-oxobutanoic acid + H2O <=> Tetrahydrofolate + 2-Dehydropantoate (R01226, EC 2.1.2.11). Catalysed by 3-methyl-2-oxobutanoate hydroxymethyltransferase: QR42_10010.
(3) 2-Dehydropantoate <=> (R)-Pantoate. (R)-Pantoate + NADP+ <=> 2-Dehydropantoate + NADPH + H+ (R02472, EC 1.1.1.169). Catalysed by 2-dehydropantoate 2-reductase: QR42_07185.
(4) New starting compound: L-Aspartate <=> beta-Alanine. L-Aspartate <=> beta-Alanine + CO2 (R00489, EC 4.1.1.11). Catalysed by aspartate 1-decarboxylase: QR42_10000.
(5) (R)-Pantoate + beta-Alanine <=> Pantothenate. ATP + (R)-Pantoate + beta-Alanine <=> AMP + Diphosphate + Pantothenate (R02473, EC 6.3.2.1). Catalysed by pantoate--beta-alanine ligase: QR42_10005.

Coenzyme A biosynthesis, pantothenate => CoA (module M00120, complete in this genome):
(1) Pantothenate <=> D-4'-Phosphopantothenate. ATP + Pantothenate <=> ADP + D-4'-Phosphopantothenate (R03018, EC 2.7.1.33). Catalysed by type I pantothenate kinase: QR42_10650; type III pantothenate kinase: QR42_00425.
(2) D-4'-Phosphopantothenate <=> (R)-4'-Phosphopantothenoyl-L-cysteine. CTP + D-4'-Phosphopantothenate + L-Cysteine <=> CMP + Diphosphate + (R)-4'-Phosphopantothenoyl-L-cysteine (R04231, EC 6.3.2.5). Catalysed by phosphopantothenoylcysteine decarboxylase / phosphopantothenate---cysteine ligase: QR42_07505.
(3) (R)-4'-Phosphopantothenoyl-L-cysteine <=> Pantetheine 4'-phosphate. (R)-4'-Phosphopantothenoyl-L-cysteine <=> Pantetheine 4'-phosphate + CO2 (R03269, EC 4.1.1.36). Catalysed by phosphopantothenoylcysteine decarboxylase / phosphopantothenate---cysteine ligase: QR42_07505.
(4) Pantetheine 4'-phosphate <=> Dephospho-CoA. ATP + Pantetheine 4'-phosphate <=> Diphosphate + Dephospho-CoA (R03035, EC 2.7.7.3). Catalysed by pantetheine-phosphate adenylyltransferase: coaD (QR42_07140).
(5) Dephospho-CoA <=> CoA. ATP + Dephospho-CoA <=> ADP + CoA (R00130, EC 2.7.1.24). Catalysed by dephospho-CoA kinase: QR42_12855.

Galacturonate degradation, bacteria, galacturonate => pyruvate + glyceraldehyde-3P (module M00631, complete in this genome):
(1) D-Galacturonate <=> D-Tagaturonate (R01983, EC 5.3.1.12). Catalysed by glucuronate isomerase: QR42_15075.
(2) D-Tagaturonate <=> D-Altronate. D-Altronate + NAD+ <=> D-Tagaturonate + NADH + H+ (R02555, EC 1.1.1.58). Catalysed by tagaturonate reductase: QR42_15065.
(3) D-Altronate <=> 2-Dehydro-3-deoxy-D-gluconate. D-Altronate <=> 2-Dehydro-3-deoxy-D-gluconate + H2O (R01540, EC 4.2.1.7). Catalysed by altronate hydrolase: QR42_15060.
(4) 2-Dehydro-3-deoxy-D-gluconate <=> 2-Dehydro-3-deoxy-6-phospho-D-gluconate. ATP + 2-Dehydro-3-deoxy-D-gluconate <=> ADP + 2-Dehydro-3-deoxy-6-phospho-D-gluconate (R01541, EC 2.7.1.45). Catalysed by 2-dehydro-3-deoxygluconokinase: QR42_16305.
(5) 2-Dehydro-3-deoxy-6-phospho-D-gluconate <=> Pyruvate + D-Glyceraldehyde 3-phosphate. 2-Dehydro-3-deoxy-6-phospho-D-gluconate <=> D-Glyceraldehyde 3-phosphate + Pyruvate (R05605, EC 4.1.2.14). Catalysed by 2-dehydro-3-deoxyphosphogluconate aldolase / (4S)-4-hydroxy-2-oxoglutarate aldolase: QR42_16300.

Molybdenum cofactor biosynthesis, GTP => molybdenum cofactor (module M00880, complete in this genome):
(1) GTP <=> (8S)-3',8-Cyclo-7,8-dihydroguanosine 5'-triphosphate. GTP + S-Adenosyl-L-methionine + Reduced acceptor <=> (8S)-3',8-Cyclo-7,8-dihydroguanosine 5'-triphosphate + 5'-Deoxyadenosine + L-Methionine + Acceptor (R09394, EC 4.1.99.22). Catalysed by GTP 3',8-cyclase: QR42_16630.
(2) (8S)-3',8-Cyclo-7,8-dihydroguanosine 5'-triphosphate <=> Precursor Z. (8S)-3',8-Cyclo-7,8-dihydroguanosine 5'-triphosphate + H2O <=> Precursor Z + Diphosphate (R11372, EC 4.6.1.17). Catalysed by cyclic pyranopterin monophosphate synthase: QR42_03005.
(3) Precursor Z <=> Molybdopterin. Precursor Z + 2 Thiocarboxy-[sulfur-carrier protein] <=> Molybdopterin + 2 Sulfur-carrier protein (R09395, EC 2.8.1.12). Catalysed by molybdopterin synthase catalytic subunit: QR42_06790.
(4) Molybdopterin <=> Adenylated molybdopterin. ATP + Molybdopterin <=> Diphosphate + Adenylated molybdopterin (R09726, EC 2.7.7.75). Catalysed by molybdopterin adenylyltransferase: QR42_13000.
(5) Adenylated molybdopterin <=> Molybdoenzyme molybdenum cofactor. Adenylated molybdopterin + Molybdate <=> Molybdoenzyme molybdenum cofactor + AMP + H2O (R09735, EC 2.10.1.1). Catalysed by molybdopterin molybdotransferase: QR42_06780.

Adenine ribonucleotide biosynthesis, IMP => ADP,ATP (module M00049, complete in this genome):
(1) IMP <=> N6-(1,2-Dicarboxyethyl)-AMP. GTP + IMP + L-Aspartate <=> GDP + Orthophosphate + N6-(1,2-Dicarboxyethyl)-AMP (R01135, EC 6.3.4.4). Catalysed by adenylosuccinate synthase: QR42_18445.
(2) N6-(1,2-Dicarboxyethyl)-AMP <=> AMP. N6-(1,2-Dicarboxyethyl)-AMP <=> Fumarate + AMP (R01083, EC 4.3.2.2). Catalysed by adenylosuccinate lyase: QR42_03230.
(3) AMP <=> ADP. ATP + AMP <=> 2 ADP (R00127, EC 2.7.4.3). Catalysed by adenylate kinase: QR42_00830.
(4) ADP <=> ATP. ATP + NDP <=> ADP + Nucleoside triphosphate (R00331, EC 2.7.4.6). Catalysed by nucleoside-diphosphate kinase: QR42_10160.

Polyamine biosynthesis, arginine => agmatine => putrescine => spermidine (module M00133, complete in this genome):
(1) L-Arginine <=> Agmatine. L-Arginine <=> Agmatine + CO2 (R00566, EC 4.1.1.19). Catalysed by arginine decarboxylase: QR42_06950.
(2) Agmatine <=> Putrescine. Agmatine + H2O <=> Putrescine + Urea (R01157, EC 3.5.3.11). Catalysed by agmatinase: QR42_16955.
(3) New starting compound: S-Adenosyl-L-methionine <=> S-Adenosylmethioninamine. Reaction R00178 (QR42_12845), as in step 2 of module M00034.
(4) S-Adenosylmethioninamine + Putrescine <=> Spermidine. Reaction R01920 (QR42_16960), as in step 3 of module M00034.

C1-unit interconversion, prokaryotes (module M00140, complete in this genome):
(1) Tetrahydrofolate <=> 5,10-Methylenetetrahydrofolate. 5,10-Methylenetetrahydrofolate + Glycine + H2O <=> Tetrahydrofolate + L-Serine (R00945, EC 2.1.2.1). Catalysed by glycine hydroxymethyltransferase: QR42_02335, QR42_16740.
(2) 5,10-Methylenetetrahydrofolate <=> 5,10-Methenyltetrahydrofolate. 5,10-Methylenetetrahydrofolate + NADP+ <=> 5,10-Methenyltetrahydrofolate + NADPH (R01220, EC 1.5.1.5). Catalysed by methylenetetrahydrofolate dehydrogenase (NADP+) / methenyltetrahydrofolate cyclohydrolase: QR42_10935.
(3) 5,10-Methenyltetrahydrofolate <=> 10-Formyltetrahydrofolate. 5,10-Methenyltetrahydrofolate + H2O <=> 10-Formyltetrahydrofolate + H+ (R01655, EC 3.5.4.9). Catalysed by methylenetetrahydrofolate dehydrogenase (NADP+) / methenyltetrahydrofolate cyclohydrolase: QR42_10935.
(4) 10-Formyltetrahydrofolate <=> Tetrahydrofolate. Tetrahydrofolate + Formate + ATP <=> ADP + Orthophosphate + 10-Formyltetrahydrofolate (R00943, EC 6.3.4.3). Catalysed by formate--tetrahydrofolate ligase: QR42_09785.

Formaldehyde assimilation, ribulose monophosphate pathway (module M00345, complete in this genome):
(1) D-Ribulose 5-phosphate + Formaldehyde <=> D-arabino-Hex-3-ulose 6-phosphate (R05338, EC 4.1.2.43). Catalysed by 3-hexulose-6-phosphate synthase: QR42_11740.
(2) D-arabino-Hex-3-ulose 6-phosphate <=> D-Fructose 6-phosphate (R05339, EC 5.3.1.27). Catalysed by 6-phospho-3-hexuloisomerase: QR42_11735.
(3) D-Fructose 6-phosphate <=> D-Fructose 1,6-bisphosphate. Reaction R00756 (QR42_12920), as in step 3 of module M00001.
(4) D-Fructose 1,6-bisphosphate <=> D-Glyceraldehyde 3-phosphate. Reaction R01068 (QR42_16840), as in step 4 of module M00001.

Assimilatory sulfate reduction, sulfate => H2S (module M00176, complete in this genome):
(1) Sulfate <=> Adenylyl sulfate. ATP + Sulfate <=> Diphosphate + Adenylyl sulfate (R00529, EC 2.7.7.4). Catalysed by sulfate adenylyltransferase: sat (QR42_07450).
(2) Adenylyl sulfate <=> 3'-Phosphoadenylyl sulfate. ATP + Adenylyl sulfate <=> ADP + 3'-Phosphoadenylyl sulfate (R00509, EC 2.7.1.25). Catalysed by adenylylsulfate kinase: QR42_07455.
(3) 3'-Phosphoadenylyl sulfate <=> Sulfite. Thioredoxin + 3'-Phosphoadenylyl sulfate <=> Thioredoxin disulfide + Sulfite + Adenosine 3',5'-bisphosphate (R02021, EC 1.8.4.8). Catalysed by phosphoadenosine phosphosulfate reductase: QR42_07440.
(4) Sulfite <=> Hydrogen sulfide. Hydrogen sulfide + 3 NADP+ + 3 H2O <=> Sulfite + 3 NADPH + 3 H+ (R00858, EC 1.8.1.2). Catalysed by sulfite reductase (NADPH) flavoprotein alpha-component: QR42_09050; sulfite reductase (NADPH) hemoprotein beta-component: QR42_09055.

Betaine biosynthesis, choline => betaine (module M00555, complete in this genome):
(1) Choline <=> Betaine aldehyde. Choline + NAD+ <=> Betaine aldehyde + NADH + H+ (R08557, EC 1.1.1.1). Catalysed by choline dehydrogenase: QR42_13905. Alternatively: Choline + NADP+ <=> Betaine aldehyde + NADPH + H+ (R08558, EC 1.1.1.1). Catalysed by choline dehydrogenase: QR42_13905.
(2) Betaine aldehyde <=> Betaine. Betaine aldehyde + NAD+ + H2O <=> Betaine + NADH + 2 H+ (R02565, EC 1.2.1.8). Catalysed by betaine-aldehyde dehydrogenase: QR42_13910. Alternatively: Betaine aldehyde + NADP+ + H2O <=> Betaine + NADPH + 2 H+ (R02566, EC 1.2.1.8). Catalysed by betaine-aldehyde dehydrogenase: QR42_13910.

Glycine cleavage system (module M00621, complete in this genome):
(1) Glycine + Lipoylprotein <=> [Protein]-S8-aminomethyldihydrolipoyllysine + CO2 (R03425, EC 1.4.4.2). Catalysed by glycine cleavage system P protein (glycine dehydrogenase) subunit 1: QR42_11060; glycine cleavage system P protein (glycine dehydrogenase) subunit 2: QR42_11055.
(2) [Protein]-S8-aminomethyldihydrolipoyllysine + Tetrahydrofolate <=> Dihydrolipoylprotein + 5,10-Methylenetetrahydrofolate + Ammonia (R04125, EC 2.1.2.10). Catalysed by glycine cleavage system T protein (aminomethyltransferase): QR42_11065.
(3) Dihydrolipoylprotein <=> Lipoylprotein. Dihydrolipoylprotein + NAD+ <=> Lipoylprotein + NADH + H+ (R03815, EC 1.8.1.4). Catalysed by dihydrolipoyl dehydrogenase: acoL, QR42_05890, QR42_06085, QR42_06935, QR42_10845.
(4) From the substrate of step 2: Glycine + Tetrahydrofolate <=> Ammonia + 5,10-Methylenetetrahydrofolate. Glycine + Tetrahydrofolate + NAD+ <=> 5,10-Methylenetetrahydrofolate + Ammonia + CO2 + NADH + H+ (R01221, EC 1.4.1.27). Catalysed by glycine cleavage system P protein (glycine dehydrogenase) subunit 1: QR42_11060; glycine cleavage system P protein (glycine dehydrogenase) subunit 2: QR42_11055; dihydrolipoyl dehydrogenase: acoL, QR42_05890, QR42_06085, QR42_06935, QR42_10845; glycine cleavage system T protein (aminomethyltransferase): QR42_11065; glycine cleavage system H protein: QR42_14880.

Leucine biosynthesis, 2-oxoisovalerate => 2-oxoisocaproate (module M00432, complete in this genome):
(1) 3-Methyl-2-oxobutanoic acid + Acetyl-CoA <=> alpha-Isopropylmalate. alpha-Isopropylmalate + CoA <=> Acetyl-CoA + 3-Methyl-2-oxobutanoic acid + H2O (R01213, EC 2.3.3.13). Catalysed by 2-isopropylmalate synthase: QR42_03145, QR42_12490.
(2) alpha-Isopropylmalate => (2R,3S)-3-Isopropylmalate. alpha-Isopropylmalate <=> 2-Isopropylmaleate + H2O (R03968, EC 4.2.1.33). Catalysed by 3-isopropylmalate/(R)-2-methylmalate dehydratase large subunit: QR42_12480; 3-isopropylmalate/(R)-2-methylmalate dehydratase small subunit: QR42_12475. Then: (2R,3S)-3-Isopropylmalate <=> 2-Isopropylmaleate + H2O (R04001, EC 4.2.1.33). Catalysed by 3-isopropylmalate/(R)-2-methylmalate dehydratase large subunit: QR42_12480; 3-isopropylmalate/(R)-2-methylmalate dehydratase small subunit: QR42_12475.
(3) (2R,3S)-3-Isopropylmalate <=> 4-Methyl-2-oxopentanoate. (2R,3S)-3-Isopropylmalate + NAD+ <=> (2S)-2-Isopropyl-3-oxosuccinate + NADH + H+ (R04426, EC 1.1.1.85). Catalysed by 3-isopropylmalate dehydrogenase: QR42_12485. Then: 4-Methyl-2-oxopentanoate + CO2 <=> (2S)-2-Isopropyl-3-oxosuccinate (R01652). Non-enzymatic.

Fatty acid biosynthesis, initiation (module M00082, complete in this genome):
(1) Acetyl-CoA <=> Malonyl-CoA. ATP + Acetyl-CoA + HCO3- <=> ADP + Orthophosphate + Malonyl-CoA (R00742, EC 6.4.1.2). Catalysed by acetyl-CoA carboxylase, biotin carboxylase subunit: QR42_09085, QR42_10950; acetyl-CoA carboxylase carboxyl transferase subunit alpha: QR42_05790, QR42_12925; acetyl-CoA carboxylase carboxyl transferase subunit beta: QR42_12930; acetyl-CoA carboxylase biotin carboxyl carrier protein: QR42_09080, QR42_10955.
(2) Malonyl-CoA <=> Malonyl-[acyl-carrier protein]. Malonyl-CoA + Acyl-carrier protein <=> CoA + Malonyl-[acyl-carrier protein] (R01626, EC 2.3.1.39). Catalysed by [acyl-carrier-protein] S-malonyltransferase: QR42_07605.
(3) From the substrate of step 1: Acetyl-CoA <=> Acetyl-[acyl-carrier protein]. Reaction R01624. No gene is listed for this step.
(4) Acetyl-[acyl-carrier protein] + Malonyl-[acyl-carrier protein] <=> Acetoacetyl-[acp]. Reaction R04355 (QR42_01205, QR42_05480), as in step 1 of module M00083.
Alternative to steps 3-4: Acetyl-CoA + Malonyl-[acyl-carrier protein] <=> Acetoacetyl-[acp]. Acetyl-CoA + Malonyl-[acyl-carrier protein] <=> Acetoacetyl-[acp] + CoA + CO2 (R10707, EC 2.3.1.180). Catalysed by 3-oxoacyl-[acyl-carrier-protein] synthase III: QR42_05475.

dTDP-L-Rha biosynthesis, Glc-1P => dTDP-L-Rha (module M00793, complete in this genome):
(1) D-Glucose 1-phosphate <=> dTDP-glucose. dTTP + D-Glucose 1-phosphate <=> Diphosphate + dTDP-glucose (R02328, EC 2.7.7.24). Catalysed by glucose-1-phosphate thymidylyltransferase: QR42_17205.
(2) dTDP-glucose <=> dTDP-4-oxo-6-deoxy-D-glucose. dTDP-glucose <=> dTDP-4-oxo-6-deoxy-D-glucose + H2O (R06513, EC 4.2.1.46). Catalysed by dTDP-glucose 4,6-dehydratase: QR42_17200.
(3) dTDP-4-oxo-6-deoxy-D-glucose <=> dTDP-4-dehydro-beta-L-rhamnose (R06514, EC 5.1.3.13). Catalysed by dTDP-4-dehydrorhamnose 3,5-epimerase: QR42_17190.
(4) dTDP-4-dehydro-beta-L-rhamnose <=> dTDP-L-rhamnose. dTDP-L-rhamnose + NADP+ <=> dTDP-4-dehydro-beta-L-rhamnose + NADPH + H+ (R02777, EC 1.1.1.133). Catalysed by dTDP-4-dehydrorhamnose reductase: QR42_17195.

Proline metabolism (module M00972, complete in this genome):
(1) L-Ornithine <=> L-Glutamate 5-semialdehyde. L-Ornithine + 2-Oxoglutarate <=> L-Glutamate 5-semialdehyde + L-Glutamate (R00667, EC 2.6.1.13). Catalysed by ornithine--oxo-acid transaminase: rocD (QR42_15425).
(2) L-Glutamate 5-semialdehyde <=> (S)-1-Pyrroline-5-carboxylate. L-Glutamate 5-semialdehyde <=> (S)-1-Pyrroline-5-carboxylate + H2O (R03314). Non-enzymatic.
(3) (S)-1-Pyrroline-5-carboxylate <=> L-Proline. L-Proline + NAD+ <=> (S)-1-Pyrroline-5-carboxylate + NADH + H+ (R01248, EC 1.5.1.2). Catalysed by pyrroline-5-carboxylate reductase: QR42_09285, QR42_10670. Alternatively: L-Proline + NADP+ <=> (S)-1-Pyrroline-5-carboxylate + NADPH + H+ (R01251, EC 1.5.1.2). Catalysed by pyrroline-5-carboxylate reductase: QR42_09285, QR42_10670.
(4) L-Proline <=> (S)-1-Pyrroline-5-carboxylate. L-Proline + Quinone <=> (S)-1-Pyrroline-5-carboxylate + Hydroquinone (R01253, EC 1.5.5.2). Catalysed by proline dehydrogenase: QR42_01855.

Thiamine salvage pathway, HMP/HET => TMP (module M00899, complete in this genome):
(1) 5-(2-Hydroxyethyl)-4-methylthiazole <=> 4-Methyl-5-(2-phosphooxyethyl)thiazole. ATP + 5-(2-Hydroxyethyl)-4-methylthiazole <=> ADP + 4-Methyl-5-(2-phosphooxyethyl)thiazole (R04448, EC 2.7.1.50). Catalysed by hydroxyethylthiazole kinase: QR42_17460.
(2) New starting compound: 4-Amino-5-hydroxymethyl-2-methylpyrimidine <=> 4-Amino-2-methyl-5-(phosphooxymethyl)pyrimidine. ATP + 4-Amino-5-hydroxymethyl-2-methylpyrimidine <=> ADP + 4-Amino-2-methyl-5-(phosphooxymethyl)pyrimidine (R03471, EC 2.7.1.49). Catalysed by hydroxymethylpyrimidine/phosphomethylpyrimidine kinase: QR42_05675.
(3) 4-Amino-2-methyl-5-(phosphooxymethyl)pyrimidine <=> 4-Amino-5-hydroxymethyl-2-methylpyrimidine diphosphate. Reaction R04509 (QR42_05675), as in step 7 of module M00895.
(4) 4-Amino-5-hydroxymethyl-2-methylpyrimidine diphosphate + 4-Methyl-5-(2-phosphooxyethyl)thiazole <=> Thiamin monophosphate. 4-Amino-5-hydroxymethyl-2-methylpyrimidine diphosphate + 4-Methyl-5-(2-phosphooxyethyl)thiazole <=> Diphosphate + Thiamin monophosphate (R03223, EC 2.5.1.3). Catalysed by thiamine-phosphate pyrophosphorylase: thiE.

Serine biosynthesis, glycerate-3P => serine (module M00020, complete in this genome):
(1) 3-Phospho-D-glycerate <=> 3-Phosphonooxypyruvate. 3-Phospho-D-glycerate + NAD+ <=> 3-Phosphonooxypyruvate + NADH + H+ (R01513, EC 1.1.1.95). Catalysed by D-3-phosphoglycerate dehydrogenase / 2-oxoglutarate reductase: QR42_10330.
(2) 3-Phosphonooxypyruvate <=> O-Phospho-L-serine. O-Phospho-L-serine + 2-Oxoglutarate <=> 3-Phosphonooxypyruvate + L-Glutamate (R04173, EC 2.6.1.52). Catalysed by phosphoserine aminotransferase: QR42_04950.
(3) O-Phospho-L-serine <=> L-Serine. O-Phospho-L-serine + H2O <=> L-Serine + Orthophosphate (R00582, EC 3.1.3.3). Catalysed by phosphoserine phosphatase: QR42_12800.

C10-C20 isoprenoid biosynthesis, bacteria (module M00364, complete in this genome):
(1) Dimethylallyl diphosphate + Isopentenyl diphosphate <=> Geranyl diphosphate. Dimethylallyl diphosphate + Isopentenyl diphosphate <=> Diphosphate + Geranyl diphosphate (R01658, EC 2.5.1.1). Catalysed by geranylgeranyl diphosphate synthase, type II: QR42_10920.
(2) Geranyl diphosphate + Isopentenyl diphosphate <=> trans,trans-Farnesyl diphosphate. Geranyl diphosphate + Isopentenyl diphosphate <=> Diphosphate + trans,trans-Farnesyl diphosphate (R02003, EC 2.5.1.10). Catalysed by geranylgeranyl diphosphate synthase, type II: QR42_10920.
(3) trans,trans-Farnesyl diphosphate + Isopentenyl diphosphate <=> Geranylgeranyl diphosphate. trans,trans-Farnesyl diphosphate + Isopentenyl diphosphate <=> Diphosphate + Geranylgeranyl diphosphate (R02061, EC 2.5.1.29). Catalysed by geranylgeranyl diphosphate synthase, type II: QR42_10920.

Proline biosynthesis, glutamate => proline (module M00015, complete in this genome):
(1) L-Glutamate <=> L-Glutamyl 5-phosphate. ATP + L-Glutamate <=> ADP + L-Glutamyl 5-phosphate (R00239, EC 2.7.2.11). Catalysed by glutamate 5-kinase: QR42_06230, QR42_09280.
(2) L-Glutamyl 5-phosphate <=> L-Glutamate 5-semialdehyde. L-Glutamate 5-semialdehyde + Orthophosphate + NADP+ <=> L-Glutamyl 5-phosphate + NADPH + H+ (R03313, EC 1.2.1.41). Catalysed by glutamate-5-semialdehyde dehydrogenase: proA (QR42_06235), proA (QR42_09275).
(3) L-Glutamate 5-semialdehyde <=> (S)-1-Pyrroline-5-carboxylate. L-Glutamate 5-semialdehyde <=> (S)-1-Pyrroline-5-carboxylate + H2O (R03314). Non-enzymatic.
(4) (S)-1-Pyrroline-5-carboxylate <=> L-Proline. Reaction R01251 (QR42_09285, QR42_10670), as in step 3 of module M00972.

UDP-Glc biosynthesis, Glc => UDP-Glc (module M00549, complete in this genome):
(1) alpha-D-Glucose <=> alpha-D-Glucose 6-phosphate. Reaction R01786 (QR42_11195), as in step 1 of module M00001.
(2) alpha-D-Glucose 6-phosphate <=> D-Glucose 1-phosphate. D-Glucose 1-phosphate <=> alpha-D-Glucose 6-phosphate (R00959, EC 5.4.2.2). Catalysed by phosphoglucomutase: QR42_04615.
(3) D-Glucose 1-phosphate <=> UDP-glucose. UTP + D-Glucose 1-phosphate <=> Diphosphate + UDP-glucose (R00289, EC 2.7.7.9). Catalysed by UTP--glucose-1-phosphate uridylyltransferase: QR42_16175.

Arginine biosynthesis, ornithine => arginine (module M00844, complete in this genome):
(1) Carbamoyl phosphate + L-Ornithine <=> L-Citrulline. Carbamoyl phosphate + L-Ornithine <=> Orthophosphate + L-Citrulline (R01398, EC 2.1.3.3). Catalysed by ornithine carbamoyltransferase: QR42_05430.
(2) L-Citrulline + L-Aspartate <=> N-(L-Arginino)succinate. ATP + L-Citrulline + L-Aspartate <=> AMP + Diphosphate + N-(L-Arginino)succinate (R01954, EC 6.3.4.5). Catalysed by argininosuccinate synthase: QR42_12995.
(3) N-(L-Arginino)succinate <=> L-Arginine + Fumarate. N-(L-Arginino)succinate <=> Fumarate + L-Arginine (R01086, EC 4.3.2.1). Catalysed by argininosuccinate lyase: QR42_12990.

Kanosamine biosynthesis, glucose-6P => kanosamine (module M00877, complete in this genome):
(1) D-Glucose 6-phosphate <=> 3-Dehydro-D-glucose 6-phosphate. D-Glucose 6-phosphate + NAD+ <=> 3-Dehydro-D-glucose 6-phosphate + NADH + H+ (R10519, EC 1.1.1.361). Catalysed by glucose-6-phosphate 3-dehydrogenase: QR42_01720.
(2) 3-Dehydro-D-glucose 6-phosphate <=> Kanosamine 6-phosphate. Kanosamine 6-phosphate + 2-Oxoglutarate <=> 3-Dehydro-D-glucose 6-phosphate + L-Glutamate (R10698, EC 2.6.1.104). Catalysed by 3-dehydro-glucose-6-phosphate---glutamate transaminase: QR42_01710.
(3) Kanosamine 6-phosphate <=> Kanosamine. Kanosamine 6-phosphate + H2O <=> Kanosamine + Orthophosphate (R10547, EC 3.1.3.92). Catalysed by kanosamine-6-phosphate phosphatase: QR42_01715.

Lipoic acid biosynthesis, animals and bacteria, octanoyl-ACP => dihydrolipoyl-H => dihydrolipoyl-E2 (module M00883, complete in this genome):
(1) Octanoyl-[acp] <=> [Glycine cleavage system H]-N6-octanoyl-L-lysine. Octanoyl-[acp] + Glycine cleavage system H <=> [Glycine cleavage system H]-N6-octanoyl-L-lysine + Acyl-carrier protein (R12428, EC 2.3.1.181). Catalysed by lipoyl(octanoyl) transferase: QR42_11045.
(2) [Glycine cleavage system H]-N6-octanoyl-L-lysine <=> Dihydrolipoylprotein. [Glycine cleavage system H]-N6-octanoyl-L-lysine + [Fe-S] cluster scaffold protein carrying a [4Fe-4S]2+ cluster + 2 S-Adenosyl-L-methionine + 2 Reduced [2Fe-2S] ferredoxin + 8 H+ <=> Dihydrolipoylprotein + [Fe-S] cluster scaffold protein + 2 Hydrogen sulfide + 4 Fe2+ + 2 L-Methionine + 2 5'-Deoxyadenosine + 2 Oxidized [2Fe-2S] ferredoxin (R12424, EC 2.8.1.8). Catalysed by lipoyl synthase: QR42_14665.
(3) Dihydrolipoylprotein <=> Enzyme N6-(dihydrolipoyl)lysine. Dihydrolipoylprotein + Lipoyl-carrier protein E2 <=> Glycine cleavage system H + Enzyme N6-(dihydrolipoyl)lysine (R12432, EC 2.3.1.204). Catalysed by lipoyl-[GcvH]:protein N-lipoyltransferase: QR42_17075.

Cysteine biosynthesis, serine => cysteine (module M00021, complete in this genome):
(1) L-Serine <=> O-Acetyl-L-serine. L-Serine + Acetyl-CoA <=> O-Acetyl-L-serine + CoA (R00586, EC 2.3.1.30). Catalysed by serine O-acetyltransferase: QR42_00615, QR42_05280.
(2) O-Acetyl-L-serine + Hydrogen sulfide <=> L-Cysteine. O-Acetyl-L-serine + Hydrogen sulfide <=> L-Cysteine + Acetate (R00897, EC 2.5.1.47). Catalysed by cysteine synthase: QR42_00440, QR42_13330.

UDP-Gal biosynthesis, Gal => UDP-Gal (module M00554, complete in this genome):
(1) alpha-D-Galactose <=> alpha-D-Galactose 1-phosphate. ATP + alpha-D-Galactose <=> ADP + alpha-D-Galactose 1-phosphate (R01092, EC 2.7.1.6). Catalysed by galactokinase: QR42_17400.
(2) alpha-D-Galactose 1-phosphate <=> UDP-alpha-D-galactose. UDP-glucose + alpha-D-Galactose 1-phosphate <=> D-Glucose 1-phosphate + UDP-alpha-D-galactose (R00955, EC 2.7.7.12). Catalysed by UDPglucose--hexose-1-phosphate uridylyltransferase: QR42_17390.

Phosphate acetyltransferase-acetate kinase pathway, acetyl-CoA => acetate (module M00579, complete in this genome):
(1) Acetyl-CoA <=> Acetyl phosphate. Acetyl-CoA + Orthophosphate <=> CoA + Acetyl phosphate (R00230, EC 2.3.1.8). Catalysed by phosphate acetyltransferase: eutD (QR42_17135).
(2) Acetyl phosphate <=> Acetate. ATP + Acetate <=> ADP + Acetyl phosphate (R00315, EC 2.7.2.1). Catalysed by acetate kinase: QR42_13005.

UDP-ManNAcA biosynthesis, UDP-GlcNAc => UDP-ManNAcA (module M01014, complete in this genome):
(1) UDP-N-acetyl-alpha-D-glucosamine <=> UDP-N-acetyl-D-mannosamine (R00420, EC 5.1.3.14). Catalysed by UDP-N-acetylglucosamine 2-epimerase (non-hydrolysing): QR42_16170.
(2) UDP-N-acetyl-D-mannosamine <=> UDP-N-acetyl-D-mannosaminouronate. UDP-N-acetyl-D-mannosamine + 2 NAD+ + H2O <=> UDP-N-acetyl-D-mannosaminouronate + 2 NADH + 2 H+ (R03317, EC 1.1.1.336). Catalysed by UDP-N-acetyl-D-mannosaminuronic acid dehydrogenase: QR42_16190.

beta-Oxidation (module M00087, partly present):
(1) Palmitoyl-CoA <=> trans-Hexadec-2-enoyl-CoA. Reaction R01279. No gene is listed for this step.
(2) trans-Hexadec-2-enoyl-CoA <=> (S)-3-Hydroxyhexadecanoyl-CoA. (S)-3-Hydroxyhexadecanoyl-CoA <=> trans-Hexadec-2-enoyl-CoA + H2O (R04738, EC 4.2.1.17). Catalysed by enoyl-CoA hydratase: QR42_12675.
(3) (S)-3-Hydroxyhexadecanoyl-CoA <=> 3-Oxopalmitoyl-CoA. (S)-3-Hydroxyhexadecanoyl-CoA + NAD+ <=> 3-Oxopalmitoyl-CoA + NADH + H+ (R04737, EC 1.1.1.35). Catalysed by 3-hydroxyacyl-CoA dehydrogenase: QR42_14900.
(4) 3-Oxopalmitoyl-CoA <=> Tetradecanoyl-CoA + Acetyl-CoA. Tetradecanoyl-CoA + Acetyl-CoA <=> CoA + 3-Oxopalmitoyl-CoA (R03991, EC 2.3.1.16). Catalysed by acetyl-CoA acyltransferase: QR42_14895.
(5) Tetradecanoyl-CoA <=> trans-Tetradec-2-enoyl-CoA. Reaction R03990. No gene is listed for this step.
(6) trans-Tetradec-2-enoyl-CoA <=> (S)-3-Hydroxytetradecanoyl-CoA. (S)-3-Hydroxytetradecanoyl-CoA <=> trans-Tetradec-2-enoyl-CoA + H2O (R04740, EC 4.2.1.17). Catalysed by enoyl-CoA hydratase: QR42_12675.
(7) (S)-3-Hydroxytetradecanoyl-CoA <=> 3-Oxotetradecanoyl-CoA. (S)-3-Hydroxytetradecanoyl-CoA + NAD+ <=> 3-Oxotetradecanoyl-CoA + NADH (R04739, EC 1.1.1.35). Catalysed by 3-hydroxyacyl-CoA dehydrogenase: QR42_14900.
(8) 3-Oxotetradecanoyl-CoA <=> Lauroyl-CoA + Acetyl-CoA. Lauroyl-CoA + Acetyl-CoA <=> CoA + 3-Oxotetradecanoyl-CoA (R03858, EC 2.3.1.16). Catalysed by acetyl-CoA acyltransferase: QR42_14895.
(9) Lauroyl-CoA <=> 2-trans-Dodecenoyl-CoA. Reaction R03857. No gene is listed for this step.
(10) 2-trans-Dodecenoyl-CoA <=> (S)-3-Hydroxydodecanoyl-CoA. (S)-3-Hydroxydodecanoyl-CoA <=> 2-trans-Dodecenoyl-CoA + H2O (R04170, EC 4.2.1.17). Catalysed by enoyl-CoA hydratase: QR42_12675.
(11) (S)-3-Hydroxydodecanoyl-CoA <=> 3-Oxododecanoyl-CoA. (S)-3-Hydroxydodecanoyl-CoA + NAD+ <=> 3-Oxododecanoyl-CoA + NADH + H+ (R04741, EC 1.1.1.35). Catalysed by 3-hydroxyacyl-CoA dehydrogenase: QR42_14900.
(12) 3-Oxododecanoyl-CoA <=> Decanoyl-CoA + Acetyl-CoA. Decanoyl-CoA + Acetyl-CoA <=> CoA + 3-Oxododecanoyl-CoA (R04742, EC 2.3.1.16). Catalysed by acetyl-CoA acyltransferase: QR42_14895.
(13) Decanoyl-CoA <=> trans-Dec-2-enoyl-CoA. Reaction R04754. No gene is listed for this step.
(14) trans-Dec-2-enoyl-CoA <=> (S)-Hydroxydecanoyl-CoA. (S)-Hydroxydecanoyl-CoA <=> trans-Dec-2-enoyl-CoA + H2O (R04744, EC 4.2.1.17). Catalysed by enoyl-CoA hydratase: QR42_12675.
(15) (S)-Hydroxydecanoyl-CoA <=> 3-Oxodecanoyl-CoA. (S)-Hydroxydecanoyl-CoA + NAD+ <=> 3-Oxodecanoyl-CoA + NADH + H+ (R04743, EC 1.1.1.35). Catalysed by 3-hydroxyacyl-CoA dehydrogenase: QR42_14900.
(16) 3-Oxodecanoyl-CoA <=> Octanoyl-CoA + Acetyl-CoA. Octanoyl-CoA + Acetyl-CoA <=> CoA + 3-Oxodecanoyl-CoA (R03778, EC 2.3.1.16). Catalysed by acetyl-CoA acyltransferase: QR42_14895.
(17) Octanoyl-CoA <=> trans-Oct-2-enoyl-CoA. Reaction R03777. No gene is listed for this step.
(18) trans-Oct-2-enoyl-CoA <=> (S)-3-Hydroxyoctanoyl-CoA. (S)-3-Hydroxyoctanoyl-CoA <=> trans-Oct-2-enoyl-CoA + H2O (R04746, EC 4.2.1.17). Catalysed by enoyl-CoA hydratase: QR42_12675.
(19) (S)-3-Hydroxyoctanoyl-CoA <=> 3-Oxooctanoyl-CoA. (S)-3-Hydroxyoctanoyl-CoA + NAD+ <=> 3-Oxooctanoyl-CoA + NADH + H+ (R04745, EC 1.1.1.35). Catalysed by 3-hydroxyacyl-CoA dehydrogenase: QR42_14900.
(20) 3-Oxooctanoyl-CoA <=> Hexanoyl-CoA + Acetyl-CoA. Hexanoyl-CoA + Acetyl-CoA <=> CoA + 3-Oxooctanoyl-CoA (R04747, EC 2.3.1.16). Catalysed by acetyl-CoA acyltransferase: QR42_14895.
(21) Hexanoyl-CoA <=> trans-Hex-2-enoyl-CoA. Hexanoyl-CoA + FAD <=> trans-Hex-2-enoyl-CoA + FADH2 (R04751, EC 1.3.8.1). Catalysed by butyryl-CoA dehydrogenase: QR42_16870.
(22) trans-Hex-2-enoyl-CoA <=> (S)-Hydroxyhexanoyl-CoA. Reaction R04749. No gene is listed for this step.
(23) (S)-Hydroxyhexanoyl-CoA <=> 3-Oxohexanoyl-CoA. (S)-Hydroxyhexanoyl-CoA + NAD+ <=> 3-Oxohexanoyl-CoA + NADH + H+ (R04748, EC 1.1.1.35). Catalysed by 3-hydroxyacyl-CoA dehydrogenase: QR42_14900.
(24) 3-Oxohexanoyl-CoA <=> Butanoyl-CoA + Acetyl-CoA. Acetyl-CoA + Butanoyl-CoA <=> CoA + 3-Oxohexanoyl-CoA (R01177, EC 2.3.1.16, 2.3.1.9). Catalysed by acetyl-CoA C-acetyltransferase: QR42_12030, QR42_16885; acetyl-CoA acyltransferase: QR42_14895.
(25) Butanoyl-CoA <=> Crotonoyl-CoA. Butanoyl-CoA + FAD <=> FADH2 + Crotonoyl-CoA (R01175, EC 1.3.8.1). Catalysed by butyryl-CoA dehydrogenase: QR42_16870.
(26) Crotonoyl-CoA <=> (S)-3-Hydroxybutanoyl-CoA. (S)-3-Hydroxybutanoyl-CoA <=> Crotonoyl-CoA + H2O (R03026, EC 4.2.1.150, 4.2.1.17). Catalysed by short-chain-enoyl-CoA hydratase: QR42_09070; enoyl-CoA hydratase: QR42_12675.
(27) (S)-3-Hydroxybutanoyl-CoA <=> Acetoacetyl-CoA. (S)-3-Hydroxybutanoyl-CoA + NAD+ <=> Acetoacetyl-CoA + NADH + H+ (R01975, EC 1.1.1.35). Catalysed by 3-hydroxyacyl-CoA dehydrogenase: QR42_14900.
(28) Acetoacetyl-CoA <=> Acetyl-CoA. 2 Acetyl-CoA <=> CoA + Acetoacetyl-CoA (R00238, EC 2.3.1.16, 2.3.1.9). Catalysed by acetyl-CoA C-acetyltransferase: QR42_12030, QR42_16885; acetyl-CoA acyltransferase: QR42_14895.

Heme biosynthesis, plants and bacteria, glutamate => heme (module M00121, partly present):
(1) L-Glutamate <=> L-Glutamyl-tRNA(Glu). tRNA(Glu) + L-Glutamate + ATP <=> L-Glutamyl-tRNA(Glu) + Diphosphate + AMP (R05578, EC 6.1.1.24). Catalysed by nondiscriminating glutamyl-tRNA synthetase: QR42_00610.
(2) L-Glutamyl-tRNA(Glu) <=> (S)-4-Amino-5-oxopentanoate. Reaction R04109 (QR42_12435), as in step 1 of module M00926.
(3) (S)-4-Amino-5-oxopentanoate <=> 5-Aminolevulinate. Reaction R02272 (QR42_04215, QR42_12410), as in step 2 of module M00926.
(4) 5-Aminolevulinate <=> Porphobilinogen. Reaction R00036 (QR42_12415), as in step 3 of module M00926.
(5) Porphobilinogen <=> Hydroxymethylbilane. Reaction R00084 (QR42_12425), as in step 4 of module M00926.
(6) Hydroxymethylbilane <=> Uroporphyrinogen III. Reaction R03165 (QR42_09165, QR42_12420), as in step 5 of module M00926.
(7) Uroporphyrinogen III <=> Coproporphyrinogen III. Reaction R03197 (QR42_04995), as in step 6 of module M00926.
(8) Coproporphyrinogen III <=> Protoporphyrinogen IX. Coproporphyrinogen III + 2 S-Adenosyl-L-methionine <=> Protoporphyrinogen IX + 2 CO2 + 2 L-Methionine + 2 5'-Deoxyadenosine (R06895, EC 1.3.98.3). Catalysed by oxygen-independent coproporphyrinogen III oxidase: QR42_04845, QR42_11520.
